KBase model GCF_001025155.1: Galactose metabolism
Organism: Bifidobacterium angulatum DSM 20098 = JCM 7096
10 reactions and 8 genes.
The model file names no subsystems; reactions are grouped by the subsystem or pathway that their identifiers have in BiGG, VMH, KEGG or MetaCyc, so a group may be only a fragment of its pathway.

1. UDPglucose 4-epimerase, EC 5.1.3.2
   UDP-glucose <=> UDP-galactose  (cytosol)
   Genes: galE [BBAG_RS00305]

2. UDP-D-galactopyranose furanomutase, EC 5.4.99.9
   UDP-galactose <=> UDP-D-galacto-1,4-furanose  (cytosol)
   Genes: glf [BBAG_RS07475] and glf [BBAG_RS06935]

3. UTP:alpha-D-galactose-1-phosphate uridylyltransferase, EC 2.7.7.10
   UTP + D-Galactose 1-phosphate <=> PPi + UDP-galactose  (cytosol)
   Genes: galT [BBAG_RS00300]

4. a-galactosidase (stachyose), EC 3.2.1.22
   H2O + Stachyose => Galactose + Melitose  (cytosol)
   Genes: BBAG_RS03575 and BBAG_RS00080

5. melibiose galactohydrolase, EC 3.2.1.22
   H2O + Melibiose <=> D-Glucose + Galactose  (cytosol)
   Genes: BBAG_RS03575 and BBAG_RS00080

6. ATP:D-galactose 1-phosphotransferase, EC 2.7.1.6
   ATP + Galactose <=> ADP + H+ + D-Galactose 1-phosphate  (cytosol)
   Genes: BBAG_RS00295

7. Raffinose galactohydrolase, EC 3.2.1.22
   H2O + Melitose => Sucrose + Galactose  (cytosol)
   Genes: BBAG_RS03575 and BBAG_RS00080

8. sucrose glucohydrolase, EC 3.2.1.10, 3.2.1.20, 3.2.1.48
   H2O + Sucrose => D-Glucose + D-Fructose  (cytosol)
   Genes: BBAG_RS00105

9. Raffinose fructohydrolase, EC 3.2.1.26
   H2O + Melitose => D-Fructose + Melibiose  (cytosol)
   Genes: BBAG_RS02140

10. rxn03838, EC 3.2.1.22
   H2O + Manninotriose => Galactose + Melibiose  (cytosol)
   Genes: BBAG_RS03575 and BBAG_RS00080